Path2Models BMID000000142789: Arginine and proline metabolism
Organism: Streptococcus mutans GS-5
25 reactions and 18 genes.
The model assigns no subsystems; reactions are grouped by the KEGG pathway of their KEGG reaction, so a group may be only a fragment of its pathway. Arrows are two-way because the pipeline did not curate directions.

1. 2-(Nomega-L-arginino)succinate arginine-lyase (fumarate-forming), EC 4.3.2.1
   L-argininium(1+) + fumarate(2-) <-> (N(omega)-L-arginino)succinate(1-)  (intracellular)
   Genes: SMUGS5_01365
   KEGG R01086

2. L-Citrulline:L-aspartate ligase (AMP-forming), EC 6.3.4.5
   H(+) + diphosphate(3-) + AMP + (N(omega)-L-arginino)succinate(1-) <-> L-citrulline zwitterion + ATP + L-aspartate(1-)  (intracellular)
   Genes: SMUGS5_01360
   KEGG R01954

3. Carbamoyl-phosphate:L-ornithine carbamoyltransferase, EC 2.1.3.3
   H(+) + L-citrulline zwitterion + phosphate <-> L-ornithinium(1+) + carbamoyl phosphate(2-)  (intracellular)
   Genes: SMUGS5_02475
   KEGG R01398

4. N2-Acetyl-L-ornithine:L-glutamate N-acetyltransferase, EC 2.3.1.35
   L-ornithinium(1+) + N-acetyl-L-glutamate(2-) <-> N(2)-acetyl-L-ornithine zwitterion + L-glutamate  (intracellular)
   Genes: SMUGS5_02925
   KEGG R02282

5. N2-Acetyl-L-ornithine amidohydrolase, EC 3.5.1.14, 3.5.1.16
   H2O + N(2)-acetyl-L-ornithine zwitterion <-> L-ornithinium(1+) + acetate  (intracellular)
   Genes: SMUGS5_02925
   KEGG R00669

6. L-Glutamate:NADP+ oxidoreductase (deaminating), EC 1.4.1.13, 1.4.1.2, 1.4.1.3, 1.4.1.4
   H2O + NADP(+) + L-glutamate <-> H(+) + NH4(+) + 2-oxoglutarate + NADPH  (intracellular)
   Genes: SMUGS5_04035 or SMUGS5_01510 or SMUGS5_01515
   KEGG R00248

7. L-glutamate:NAD+ oxidoreductase (deaminating), EC 1.4.1.2, 1.4.1.3, 1.4.1.4
   H2O + NAD(+) + L-glutamate <-> H(+) + NADH(2-) + NH4(+) + 2-oxoglutarate  (intracellular)
   Genes: SMUGS5_04035 or SMUGS5_01510 or SMUGS5_01515
   KEGG R00243

8. L-Proline:NAD+ 5-oxidoreductase, EC 1.5.1.2, 1.5.99.8
   H(+) + H(+) + NADH(2-) + (S)-1-pyrroline-5-carboxylate <-> L-proline + NAD(+)  (intracellular)
   Genes: SMUGS5_08875
   KEGG R01248

9. trans-4-Hydroxy-L-proline:NAD+ 5-oxidoreductase, EC 1.5.1.12, 1.5.1.2
   H(+) + H(+) + NADH(2-) + 1-pyrroline-3-hydroxy-5-carboxylate <-> NAD(+) + trans-4-hydroxy-L-proline zwitterion  (intracellular)
   Genes: SMUGS5_08875
   KEGG R03291

10. trans-4-Hydroxy-L-proline:NADP+ 5-oxidoreductase, EC 1.5.1.12, 1.5.1.2
   H(+) + H(+) + NADPH + 1-pyrroline-3-hydroxy-5-carboxylate <-> NADP(+) + trans-4-hydroxy-L-proline zwitterion  (intracellular)
   Genes: SMUGS5_08875
   KEGG R03293

11. trans-4-Hydroxy-L-proline:(acceptor) oxidoreductase, EC 1.5.-.-, 1.5.1.12, 1.5.99.8
   H(+) + FADH2 + 1-pyrroline-3-hydroxy-5-carboxylate <-> trans-4-hydroxy-L-proline zwitterion + FAD  (intracellular)
   Genes: SMUGS5_08875
   KEGG R03295

12. N-acetyl-L-glutamate-5-semialdehyde:NADP+ 5-oxidoreductase (phosphrylating), EC 1.2.1.38
   H(+) + N-acetyl-L-gamma-glutamyl phosphate(3-) + NADPH <-> 2-acetamido-5-oxopentanoate + NADP(+) + phosphate  (intracellular)
   Genes: SMUGS5_02920
   KEGG R03443

13. L-Proline:NADP+ 5-oxidoreductase, EC 1.5.1.2
   2 H(+) + (S)-1-pyrroline-5-carboxylate + NADPH <-> L-proline + NADP(+)  (intracellular)
   Genes: SMUGS5_08875
   KEGG R01251

14. L-glutamate-5-semialdehyde:NADP+ 5-oxidoreductase (phosphorylating), EC 1.2.1.41
   H(+) + L-gamma-glutamyl phosphate(2-) + NADPH <-> L-glutamic 5-semialdehyde zwitterion + NADP(+) + phosphate  (intracellular)
   Genes: SMUGS5_01945
   KEGG R03313

15. L-proline:(acceptor) oxidoreductase, EC 1.5.99.8
   H(+) + AH2 + (S)-1-pyrroline-5-carboxylate <-> L-proline + an oxidized electron acceptor  (intracellular)
   Genes: SMUGS5_08875
   KEGG R01253

16. ATP:carbamate phosphotransferase, EC 2.7.2.2
   2 H(+) + carbamoyl phosphate(2-) + ADP <-> CO(2) + NH4(+) + ATP  (intracellular)
   Genes: SMUGS5_01055
   KEGG R00150

17. Carbon-dioxide:ammonia ligase (ADP-forming,carbamate-phosphorylating), EC 6.3.4.16
   3 H(+) + carbamoyl phosphate(2-) + 2 ADP + phosphate <-> CO(2) + NH4(+) + H2O + 2 ATP  (intracellular)
   Genes: SMUGS5_01055
   KEGG R00149

18. L-Glutamate:ammonia ligase (ADP-forming), EC 6.3.1.2
   H(+) + L-glutamine zwitterion + ADP + phosphate <-> NH4(+) + ATP + L-glutamate  (intracellular)
   Genes: SMUGS5_01505
   KEGG R00253

19. acetyl-CoA:L-glutamate N-acetyltransferase, EC 2.1.4.1, 2.3.1.1
   H(+) + CoA + N-acetyl-L-glutamate(2-) <-> acetyl-CoA(4-) + L-glutamate  (intracellular)
   Genes: SMUGS5_02925
   KEGG R00259

20. ATP:L-glutamate 5-phosphotransferase, EC 2.7.2.11
   ATP + L-glutamate <-> L-gamma-glutamyl phosphate(2-) + ADP  (intracellular)
   Genes: SMUGS5_01940
   KEGG R00239

21. L-Glutamine amidohydrolase, EC 1.4.1.13, 1.4.7.1, 3.5.1.2, 3.5.1.38, 4.3.3.6, 6.3.5.4, 6.3.5.5
   H2O + L-glutamine zwitterion <-> NH4(+) + L-glutamate  (intracellular)
   Genes: SMUGS5_01505
   KEGG R00256

22. 4-Guanidinobutanamide amidohydrolase, EC 3.5.1.4
   H2O + 4-guanidiniumylbutanamide(1+) <-> 4-guanidinobutanoic acid zwitterion + NH4(+)  (intracellular)
   Genes: SMUGS5_05405
   KEGG R03180

23. Agmatine iminohydrolase, EC 3.5.3.12
   H2O + agmatinium(2+) <-> N-carbamoylputrescinium(1+) + NH4(+)  (intracellular)
   Genes: SMUGS5_01050
   KEGG R01416

24. ATP:N-acetyl-L-glutamate 5-phosphotransferase, EC 2.7.2.8
   ATP + N-acetyl-L-glutamate(2-) <-> N-acetyl-L-gamma-glutamyl phosphate(3-) + ADP  (intracellular)
   Genes: SMUGS5_02930
   KEGG R02649

25. D-4-Hydroxy-2-oxoglutarate glyoxylate-lyase, EC 4.1.1.3, 4.1.2.14, 4.1.3.16
   pyruvate + glyoxylate <-> D-4-hydroxy-2-oxoglutarate  (intracellular)
   Genes: SMUGS5_04510 or SMUGS5_04540
   KEGG R00471